One subsystem of Gut microbiome atlas model msp_0910, a genome-scale metabolic model of Bifidobacterium catenulatum (metagenomic species pangenome msp_0910): 5 reactions.
The model file names no subsystems; reactions are grouped by the subsystem or pathway that their identifiers have in BiGG, VMH, KEGG or MetaCyc, so a group may be only a fragment of its pathway.

1. beta-D-Galactosyl-1,4-beta-D-glucosylceramide galactohydrolase, EC 3.2.1.23
   H2O + LacCer -> beta D-Galactose + Glucocerebroside  (cytosol)

2. D-Glucosyl-N-acylsphingosine glucohydrolase, EC 3.2.1.45
   H2O + Glucocerebroside -> D-Glucose + Ceramide  (cytosol)

3. Acylneuraminyl hydrolase, EC 3.2.1.18
   H2O + GM4 -> Neu5Ac + Cerebroside  (cytosol)

4. beta-D-Galactosyl-1,4-beta-D-glucosylceramide galactohydrolase, EC 3.2.1.23
   H2O + LacCer -> Galactose + Glucocerebroside  (cytosol)

5. Digalactosylceramide galactohydrolase, EC 3.2.1.22
   H2O + Digalactosylceramide -> Galactose + Cerebroside  (cytosol)

Subsystem: Sphingolipid metabolism